ixeh674 (xw685813-arch/ecixeh674): Valine, leucine and isoleucine biosynthesis
Organism: an organism or community that the file does not name
11 reactions and 13 genes.
The model file names no subsystems; reactions are grouped by the subsystem or pathway that their identifiers have in BiGG, VMH, KEGG or MetaCyc, so a group may be only a fragment of its pathway.

- Pyruvate + H+ + 2-Oxobutyrate → CO2 + 2-Aceto-2-hydroxybutanoate in the cytosol. pyruvate:2-oxobutanoate acetaldehydetransferase (decarboxylating) (EC 2.2.1.6), encoded by (Ethha_0181 and Ethha_0929) or Ethha_0182. Rhea 27655, 27657; KEGG R08648; MetaNetX MNXR135723, MNXR95260.
- 2,3-Dihydroxy-3-methylvalerate → H2O + 3MOP in the cytosol. (R)-2,3-Dihydroxy-3-methylpentanoate hydro-lyase (EC 4.2.1.9), encoded by Ethha_0153. Rhea 27695, 27697; KEGG R05070; MetaNetX MNXR134508, MNXR97359.
- NAD + 3-Isopropylmalate ⇌ NADH + H+ + 2-isopropyl-3-oxosuccinate in the cytosol. 3-Isopropylmalate:NAD+ oxidoreductase (EC 1.1.1.85), encoded by Ethha_0925. Rhea 10895; KEGG R04426; MetaNetX MNXR142034, MNXR100878.
- H+ + 2-isopropyl-3-oxosuccinate → CO2 + 4MOP in the cytosol. 2-Oxo-4-methyl-3-carboxypentanoate decarboxylation, encoded by Ethha_0709 or Ethha_1387. Rhea 25081, 25079; KEGG R01652; MetaNetX MNXR102180.
- H2O + Acetyl-CoA + 3-Methyl-2-oxobutanoate → CoA + H+ + 2-Isopropylmalate in the cytosol. acetyl-CoA:3-methyl-2-oxobutanoate C-acetyltransferase (thioester-hydrolysing, carboxymethyl-forming) (EC 4.1.3.12, 2.3.3.13), encoded by Ethha_1559 and Ethha_2608. Rhea 21525, 21527; KEGG R01213; MetaNetX MNXR100879, MNXR132738.
- 2-Isopropylmalate ⇌ H2O + 2-Isopropylmaleate in the cytosol. 2-Isopropylmalate hydro-lyase (EC 4.2.1.33), encoded by Ethha_0927 or (Ethha_0927 and Ethha_0926) or Ethha_0926. Rhea 16296; KEGG R03968; MetaNetX MNXR132709, MNXR100826.
- 3-Isopropylmalate ⇌ H2O + 2-Isopropylmaleate in the cytosol. 3-Isopropylmalate hydro-lyase (EC 4.2.1.33), encoded by Ethha_0927 or (Ethha_0927 and Ethha_0926) or Ethha_0926. Rhea 10678; KEGG R04001; MetaNetX MNXR141683, MNXR100827.
- H2O + Pyruvate + Acetyl-CoA → CoA + H+ + D-Citramalate in the cytosol. rxn05109 (EC 2.3.1.182), encoded by Y3.CDS.1155. Rhea 19048; KEGG R07399; MetaNetX MNXR111048.
- NADH + CO2 + 2-Oxobutyrate ⇌ NAD + D-erythro-3-Methylmalate in the cytosol. (2R,3S)-3-methylmalate:NAD+ oxidoreductase (EC 1.1.1.85), encoded by Ethha_0925. Rhea 32718; KEGG R00994; MetaNetX MNXR106779.
- NADP + 2,3-Dihydroxy-isovalerate ⇌ NADPH + H+ + 2-Oxo-3-hydroxyisovalerate in the cytosol. (R)-2,3-Dihydroxy-3-methylbutanoate:NADP+ oxidoreductase (isomerizing) (EC 1.1.1.86), encoded by Ethha_0183. Rhea 31142; KEGG R04440; MetaNetX MNXR134439, MNXR100904.
- NADP + 2,3-Dihydroxy-3-methylvalerate ⇌ NADPH + H+ + (R)-3-Hydroxy-3-methyl-2-oxopentanoate in the cytosol. (R)-2,3-Dihydroxy-3-methylpentanoate:NADP+ oxidoreductase (isomerizing) (EC 1.1.1.86), encoded by Ethha_0183. KEGG R05068; MetaNetX MNXR134506, MNXR100905.

Genes: Ethha_0181, Ethha_0929, Ethha_0182, Ethha_0153, Ethha_0925, Ethha_0927, Ethha_0926, Ethha_1559, Ethha_2608, Ethha_0709, Ethha_1387, Y3.CDS.1155, Ethha_0183